AGORA2 Thalassobacillus massiliensis TM 1: Cell wall biosynthesis
Organism: Thalassobacillus massiliensis TM 1
51 reactions and 22 genes.

reaction | equation | compartment | EC | gene rule | PMID
CDPGLYCGPT: CDP-glycerol polyglycerophosphate glycerophosphotransferase | N-Acetyl-beta-D-mannosaminyl-1,4-N-acetyl-D- glucosaminyldiphosphoundecaprenol + 45 CDPglycerol <-> 45 CMP + 45 H+ + Prenol-45n teichoic acid | cytosol | - | - | -
ALAPGPL: D-alanine-polyphosphoribitol ligase | 45 D-alanine + 45 ATP + Prenol-45n teichoic acid -> 45 AMP + 45 H2O + 45 Diphosphate + Prenol-45n teichoic acid-alanine substituted | cytosol | - | - | -
TECAAE: Teichoic acid D-alanine substituted export | Peptidoglycan polymer (n-1 subunits) + Prenol-45n teichoic acid-alanine substituted <-> glycerol teichoic acid (n=45), linked, D-ala substituted + Undecaprenyl phosphate | cytosol | - | Thalassobacillus_massiliensis_TM_1.RAST.CDS.1502 and Thalassobacillus_massiliensis_TM_1.RAST.CDS.1501 | -
ACGAMT: UDP-N-acetylglucosamine:undecaprenylphosphate N-acetylglucosamine -1-phosphate transferase | UDP-N-acetyl-alpha-D-glucosamine(2-) + Undecaprenyl phosphate -> UMP + Undecaprenyl diphospho N-acetyl-glucosamine | cytosol | 2.7.8.33 | Thalassobacillus_massiliensis_TM_1.RAST.CDS.1509 | -
TECA4S: Minor teichoic acid synthesis (n=30) | H2O + 30 UDP-N-acetyl-D-galactosamine(2-) + 30 UDPglucose <-> minor teichoic acid (acetylgalactosamine glucose phosphate, n=30) + 30 UDP + 30 UMP | cytosol | - | - | -
TEICH45: teichuronic acid n=45 unlinked GalNAc-GlcA repeated | 45 UDP-N-acetyl-D-galactosamine(2-) + 45 UDP-D-glucuronate <-> 45 H+ + teichuronic acid (GlcA + GalNac, 45 repeating unit) + 45 UDP + 45 UMP | cytosol | - | unknown gene and Thalassobacillus_massiliensis_TM_1.RAST.CDS.1503 and unknown genes | -
PAPPT2: phospho-N-acetylmuramoyl-pentapeptide-transferase (gamma-glutamate) | UDP-N-acetylmuramoyl-L-alanyl-gamma-D-glutamyl-L-lysyl-D-alanyl-D-alanine + Undecaprenyl phosphate -> Undecaprenyl-diphospho-N-acetylmuramoyl-L-alanyl-gamma-D-glutamyl-L-lysyl-D-alanyl-D-alanine + UMP | cytosol | 2.7.8.13 | Thalassobacillus_massiliensis_TM_1.RAST.CDS.3095 | -
UAGPT2: UDP-N-acetylglucosamine-N-acetylmuramyl-(pentapeptide)pyrophosphoryl-undecaprenol N-acetylglucosamine transferase | Undecaprenyl-diphospho-N-acetylmuramoyl-L-alanyl-gamma-D-glutamyl-L-lysyl-D-alanyl-D-alanine + UDP-N-acetyl-alpha-D-glucosamine(2-) -> H+ + Undecaprenyl-diphospho-N-acetylmuramoyl-(N-acetylglucosamine)-L-alanyl-gamma-D-glutamyl-L-lysyl-D-alanyl-D-alanine + UDP | cytosol | 2.4.1.227 | Thalassobacillus_massiliensis_TM_1.RAST.CDS.2114 | -
GLNSP2: glutamine synthetase (uaaGgla) | ATP + Ammonium + Undecaprenyl-diphospho-N-acetylmuramoyl-(N-acetylglucosamine)-L-alanyl-gamma-D-glutamyl-L-lysyl-D-alanyl-D-alanine -> ADP + H+ + phosphate + Undecaprenyl-diphospho-N-acetylmuramoyl-(N-acetylglucosamine)-L-alanyl-D-isoglutaminyl-L-lysyl-D-alanyl-D-alanine | cytosol | 6.3.1.2 | Thalassobacillus_massiliensis_TM_1.RAST.CDS.3292 | -
PAPPT3: phospho-N-acetylmuramoyl-pentapeptide-transferase (meso-2,6-diaminopimelate) | Undecaprenyl phosphate + UDP-N-acetylmuramoyl-L-alanyl-D-glutamyl-meso-2,6-diaminopimeloyl-D-alanyl-D-alanine -> Undecaprenyl-diphospho-N-acetylmuramoyl-L-alanyl-D-glutamyl-meso-2,6-diaminopimeloyl-D-alanyl-D-alanine + UMP | cytosol | 2.7.8.13 | Thalassobacillus_massiliensis_TM_1.RAST.CDS.3095 | -
UAGPT3: UDP-N-acetylglucosamine-N-acetylmuramyl-(pentapeptide)pyrophosphoryl-undecaprenol N-acetylglucosamine transferase | UDP-N-acetyl-alpha-D-glucosamine(2-) + Undecaprenyl-diphospho-N-acetylmuramoyl-L-alanyl-D-glutamyl-meso-2,6-diaminopimeloyl-D-alanyl-D-alanine -> H+ + Undecaprenyl-diphospho-N-acetylmuramoyl-(N-acetylglucosamine)-L-ala-D-glu-meso-2,6-diaminopimeloyl-D-ala-D-ala + UDP | cytosol | 2.4.1.227 | Thalassobacillus_massiliensis_TM_1.RAST.CDS.2114 | -
GLNSP3: glutamine synthetase (uaagmda) | ATP + Ammonium + Undecaprenyl-diphospho-N-acetylmuramoyl-(N-acetylglucosamine)-L-ala-D-glu-meso-2,6-diaminopimeloyl-D-ala-D-ala -> ADP + H+ + phosphate + Undecaprenyl-diphospho-N-acetylmuramoyl-(N-acetylglucosamine)-L-alanyl-D-glutaminyl-meso-2,6-diaminopimeloyl-D-alanyl-D-alanine | cytosol | 6.3.1.2 | Thalassobacillus_massiliensis_TM_1.RAST.CDS.3292 | -
PEPGLY: Peptidoglycan subunit synthesis | Peptidoglycan polymer (n-1 subunits) + H+ + Undecaprenyl-diphospho-N-acetylmuramoyl-(N-acetylglucosamine)-L-ala-D-glu-meso-2,6-diaminopimeloyl-D-ala-D-ala -> Peptidoglycan polymer (n subunits) + CO2 + Undecaprenyl diphosphate | cytosol | - | Thalassobacillus_massiliensis_TM_1.RAST.CDS.2237 or Thalassobacillus_massiliensis_TM_1.RAST.CDS.3567 or Thalassobacillus_massiliensis_TM_1.RAST.CDS.1615 or Thalassobacillus_massiliensis_TM_1.RAST.CDS.4073 | -
UDCPDP: undecaprenyl-diphosphatase | H2O + Undecaprenyl diphosphate -> H+ + phosphate + Undecaprenyl phosphate | cytosol | 3.6.1.27 | Thalassobacillus_massiliensis_TM_1.RAST.CDS.2303 | -
TECAGE: Teichoic acid glucose substituted export | Peptidoglycan polymer (n-1 subunits) + Prenol-45n teichoic acid-glucose substituted <-> glycerol teichoic acid (n=45), linked, glucose substituted + Undecaprenyl phosphate | cytosol | - | Thalassobacillus_massiliensis_TM_1.RAST.CDS.1501 and Thalassobacillus_massiliensis_TM_1.RAST.CDS.1502 | -
TECAUE: Teichoic acid unsubstituted export | Peptidoglycan polymer (n-1 subunits) + Prenol-45n teichoic acid <-> glycerol teichoic acid (n=45), linked, unsubstituted + Undecaprenyl phosphate | cytosol | - | Thalassobacillus_massiliensis_TM_1.RAST.CDS.1501 and Thalassobacillus_massiliensis_TM_1.RAST.CDS.1502 | -
PGPGT: Polyglycerol-phosphate alpha-glucosyltransferase | Prenol-45n teichoic acid + 45 UDPglucose <-> 45 H+ + Prenol-45n teichoic acid-glucose substituted + 45 UDP | cytosol | - | - | -
G1PACT: glucosamine-1-phosphate N-acetyltransferase | Acetyl-CoA + D-Glucosamine 1-phosphate -> N-Acetyl-D-glucosamine 1-phosphate + CoA + H+ | cytosol | 2.3.1.157 | Thalassobacillus_massiliensis_TM_1.RAST.CDS.99 and Thalassobacillus_massiliensis_TM_1.RAST.CDS.99 | -
GLNSP1: glutamine synthetase (uaaAgld) | ATP + Ammonium + Undecaprenyl-diphospho-N-acetylmuramoyl-(N-acetylglucosamine)-L-alanyl-D-glutamyl-L-lysyl-D-alanyl-D-alanine -> ADP + H+ + phosphate + Undecaprenyl-diphospho-N-acetylmuramoyl-(N-acetylglucosamine)-L-alanyl-D-glutaminyl-L-lysyl-D-alanyl-D-alanine | cytosol | 6.3.1.2 | Thalassobacillus_massiliensis_TM_1.RAST.CDS.3292 | -
HDG3PACT: Hexadecanoyl(palmitoyl)-glycerol-3-phosphate O-acyltransferase | Glycerol 3-phosphate + fa6coa,Iso-C16:0 CoA Isohexadecanoyl-CoA <-> 1-hexadecanoyl-sn-glycerol 3-phosphate + CoA | cytosol | - | Thalassobacillus_massiliensis_TM_1.RAST.CDS.3411 and Thalassobacillus_massiliensis_TM_1.RAST.CDS.3163 | -
IHDUDPMG: isoheptadecanoyl-UDP-glucosyltransferase (monoglucosyl) | 1,2-Diisoheptadecanoyl-sn-glycerol + UDPglucose <-> H+ + Monoglucosyl-1,2 diisoheptadecanoylglycerol + UDP | cytosol | - | - | -
IHDUDPG: isoheptadecanoyl-UDP-glucosyltransferase (diglucosyl) | Monoglucosyl-1,2 diisoheptadecanoylglycerol + UDPglucose <-> Diglucosyl-1,2 diisoheptadecanoylglycerol + H+ + UDP | cytosol | - | - | -
TECA1SI17: isoheptadecanoyl-lipoteichoic acid synthesis (n=24), linked, unsubstituted | 24 CDPglycerol + Diglucosyl-1,2 diisoheptadecanoylglycerol <-> 24 CMP + 24 H+ + Isoheptadecanoyllipoteichoic acid (n=24), linked, unsubstituted | cytosol | 2.7.8.12 | - | -
TECA2SI17: Isoheptadecanoyl-lipoteichoic acid synthesis n=24 linked glucose substituted | Isoheptadecanoyllipoteichoic acid (n=24), linked, unsubstituted + 24 UDPglucose <-> 24 H+ + Isoheptadecanoyllipoteichoic acid (n=24), linked, glucose substituted + 24 UDP | cytosol | - | - | -
TECA3SI17: Isoheptadecanoyl-lipoteichoic acid synthesis n=24 unlinked D-alanine substituted | 24 D-alanine + 24 ATP + Isoheptadecanoyllipoteichoic acid (n=24), linked, unsubstituted -> 24 AMP + 24 H2O + Isoheptadecanoyllipoteichoic acid (n=24), linked, D-alanine substituted + 24 Diphosphate | cytosol | - | - | -
TECA5SI17: isoheptadecanoyl-lipoteichoic acid synthesis (n=24), linked, N-acetylglucosamine substituted | Isoheptadecanoyllipoteichoic acid (n=24), linked, unsubstituted + 24 UDP-N-acetyl-alpha-D-glucosamine(2-) <-> 24 H+ + Isoheptadecanoyllipoteichoic acid (n=24), linked, N-acetyl-D-glucosamine + 24 UDP | cytosol | 2.7.8.- | Thalassobacillus_massiliensis_TM_1.RAST.CDS.1509 | -
PGAMT: phosphoglucosamine mutase | D-Glucosamine 1-phosphate <-> D-Glucosamine 6-phosphate | cytosol | 5.4.2.10 | Thalassobacillus_massiliensis_TM_1.RAST.CDS.136 | -
SGAT: Stearoyl-glycerol-3-phosphate O-acyltransferase | Glycerol 3-phosphate + Stearoyl-CoA (n-C18:0CoA) -> 1-octadecanoyl-sn-glycerol 3-phosphate + CoA | cytosol | - | Thalassobacillus_massiliensis_TM_1.RAST.CDS.3163 and Thalassobacillus_massiliensis_TM_1.RAST.CDS.3411 | -
SUDPMGT: Stearoyl-UDP-glucosyltransferase monoglucosyl | 1,2-Diacyl-sn-glycerol (dioctadecanoyl, n-C18:0) + UDPglucose -> H+ + Monoglucosyl-1,2 distearoylglycerol + UDP | cytosol | - | - | -
SUDPDGT: Stearoyl-UDP-glucosyltransferase diglucosyl | Monoglucosyl-1,2 distearoylglycerol + UDPglucose -> Diglucosyl-1,2 distearoylglycerol + H+ + UDP | cytosol | - | - | -
TECA1S180: stearoyl-lipoteichoic acid synthesis (n=24), linked, unsubstituted | 24 CDPglycerol + Diglucosyl-1,2 distearoylglycerol <-> 24 CMP + 24 H+ + Stearoyllipoteichoic acid (n=24), linked, unsubstituted | cytosol | 2.7.8.12 | - | -
TECA2S180: Stearoyl-lipoteichoic acsd synthesis n=24 linked glucose substituted | Stearoyllipoteichoic acid (n=24), linked, unsubstituted + 24 UDPglucose <-> 24 H+ + Stearoyllipoteichoic acid (n=24), linked, glucose substituted + 24 UDP | cytosol | - | - | -
TECA3S180: Stearoyl-lipoteichoic acid synthesis n=24 unlinked D-alanine substituted | 24 D-alanine + 24 ATP + Stearoyllipoteichoic acid (n=24), linked, unsubstituted -> 24 AMP + 24 H2O + 24 Diphosphate + Stearoyllipoteichoic acid (n=24), linked, D-alanine substituted | cytosol | - | - | -
TECA5S180: stearoyl-lipoteichoic acid synthesis (n=24), linked, N-acetylglucosamine substituted | Stearoyllipoteichoic acid (n=24), linked, unsubstituted + 24 UDP-N-acetyl-alpha-D-glucosamine(2-) <-> 24 H+ + Stearoyllipoteichoic acid (n=24), linked, N-acetyl-D-glucosamine + 24 UDP | cytosol | 2.7.8.- | Thalassobacillus_massiliensis_TM_1.RAST.CDS.1509 | -
TDG3PACT: Tetradecanoyl-CoA(myristoyl)-glycerol-3-phosphate O-acyltransferase | Glycerol 3-phosphate + Tetradecanoyl-CoA (n-C14:0CoA) <-> 1-tetradecanoyl-sn-glycerol 3-phosphate + CoA | cytosol | - | Thalassobacillus_massiliensis_TM_1.RAST.CDS.3163 and Thalassobacillus_massiliensis_TM_1.RAST.CDS.3411 | -
TECA1SAI17: anteisoheptadecanoyl-lipoteichoic acid synthesis (n=24), linked, unsubstituted | 24 CDPglycerol + Diglucosyl-1,2 dianteisoheptadecanoylglycerol <-> Anteisoheptadecanoyllipoteichoic acid (n=24), linked, unsubstituted + 24 CMP + 24 H+ | cytosol | 2.7.8.12 | - | -
TECA2SAI17: Anteisoheptadecanoyl-lipoteichoic acid synthesis n=24 linked glucose substituted | Anteisoheptadecanoyllipoteichoic acid (n=24), linked, unsubstituted + 24 UDPglucose <-> Anteisoheptadecanoyllipoteichoic acid (n=24), linked, glucose substituted + 24 H+ + 24 UDP | cytosol | - | - | -
TECA3SAI17: Anteisoheptadecanoyl-lipoteichoic acid synthesis n=24 unlinked D-alanine substituted | Anteisoheptadecanoyllipoteichoic acid (n=24), linked, unsubstituted + 24 D-alanine + 24 ATP -> Anteisoheptadecanoyllipoteichoic acid (n=24), linked, D-alanine substituted + 24 AMP + 24 H2O + 24 Diphosphate | cytosol | - | - | -
TECA5SAI17: anteisoheptadecanoyl-lipoteichoic acid synthesis (n=24), linked, N-acetylglucosamine substituted | Anteisoheptadecanoyllipoteichoic acid (n=24), linked, unsubstituted + 24 UDP-N-acetyl-alpha-D-glucosamine(2-) <-> Anteisoheptadecanoyllipoteichoic acid (n=24), linked, N-acetyl-D-glucosamine + 24 H+ + 24 UDP | cytosol | 2.7.8.- | Thalassobacillus_massiliensis_TM_1.RAST.CDS.1509 | -
TECA5S140: myristoyl-lipoteichoic acid synthesis (n=24), linked, N-acetylglucosamine substituted | Myristoyllipoteichoic acid (n=24), linked, unsubstituted + 24 UDP-N-acetyl-alpha-D-glucosamine(2-) <-> 24 H+ + Myristoyllipoteichoic acid (n=24), linked, N-acetyl-D-glucosamine + 24 UDP | cytosol | 2.7.8.- | Thalassobacillus_massiliensis_TM_1.RAST.CDS.1509 | -
TECA5S160: palmitoyl-lipoteichoic acid synthesis (n=24), linked, N-acetylglucosamine substituted | Palmitoyllipoteichoic acid (n=24), linked, unsubstituted + 24 UDP-N-acetyl-alpha-D-glucosamine(2-) <-> 24 H+ + Palmitoyllipoteichoic acid (n=24), linked, N-acetyl-D-glucosamine + 24 UDP | cytosol | 2.7.8.- | Thalassobacillus_massiliensis_TM_1.RAST.CDS.1509 | -
TECA5SAI15: anteisopentadecanoyl-lipoteichoic acid synthesis (n=24), linked, N-acetylglucosamine substituted | Anteisopentadecanoyllipoteichoic acid (n=24), linked, unsubstituted + 24 UDP-N-acetyl-alpha-D-glucosamine(2-) <-> Anteisopentadecanoyllipoteichoic acid (n=24), linked, N-acetyl-D-glucosamine + 24 H+ + 24 UDP | cytosol | 2.7.8.- | Thalassobacillus_massiliensis_TM_1.RAST.CDS.1509 | -
TECA5SI14: isotetradecanoyl-lipoteichoic acid synthesis (n=24), linked, N-acetylglucosamine substituted | Isotetradecanoyllipoteichoic acid (n=24), linked, unsubstituted + 24 UDP-N-acetyl-alpha-D-glucosamine(2-) <-> 24 H+ + Isotetradecanoyllipoteichoic acid (n=24), linked, N-acetyl-D-glucosamine + 24 UDP | cytosol | 2.7.8.- | Thalassobacillus_massiliensis_TM_1.RAST.CDS.1509 | -
TECA5SI15: isopentadecanoyl-lipoteichoic acid synthesis (n=24), linked, N-acetylglucosamine substituted | Isopentadecanoyllipoteichoic acid (n=24), linked, unsubstituted + 24 UDP-N-acetyl-alpha-D-glucosamine(2-) <-> 24 H+ + Isopentadecanoyllipoteichoic acid (n=24), linked, N-acetyl-D-glucosamine + 24 UDP | cytosol | 2.7.8.- | Thalassobacillus_massiliensis_TM_1.RAST.CDS.1509 | -
TECA5SI16: isohexadecanoyl-lipoteichoic acid synthesis (n=24), linked, N-acetylglucosamine substituted | Isohexadecanoyllipoteichoic acid (n=24), linked, unsubstituted + 24 UDP-N-acetyl-alpha-D-glucosamine(2-) <-> 24 H+ + Isohexadecanoyllipoteichoic acid (n=24), linked, N-acetyl-D-glucosamine + 24 UDP | cytosol | 2.7.8.- | Thalassobacillus_massiliensis_TM_1.RAST.CDS.1509 | -
UAPGR: UDP-N-acetylenolpyruvoylglucosamine reductase | H+ + NADPH + UDP-N-acetyl-3-O-(1-carboxyvinyl)-D-glucosamine -> NADP+ + UDP-N-acetylmuramate | cytosol | 1.1.1.158 | Thalassobacillus_massiliensis_TM_1.RAST.CDS.1045 | -
UAMAS: UDP-N-acetylmuramoyl-L-alanine synthetase | L-alanine + ATP + UDP-N-acetylmuramate -> ADP + H+ + phosphate + UDP-N-acetylmuramoyl-L-alanine | cytosol | 6.3.2.8 | Thalassobacillus_massiliensis_TM_1.RAST.CDS.4084 | -
UAMAGS: UDP-N-acetylmuramoyl-L-alanyl-D-glutamate synthetase | ATP + D-Glutamate + UDP-N-acetylmuramoyl-L-alanine -> ADP + H+ + phosphate + UDP-N-acetylmuramoyl-L-alanyl-D-glutamate | cytosol | 6.3.2.9 | Thalassobacillus_massiliensis_TM_1.RAST.CDS.3096 | -
UAAGDS: UDP-N-acetylmuramoyl-L-alanyl-D-glutamyl-meso-2,6-diaminopimelate synthetase | meso-2,6-Diaminoheptanedioate + ATP + UDP-N-acetylmuramoyl-L-alanyl-D-glutamate -> ADP + H+ + phosphate + UDP-N-acetylmuramoyl-L-alanyl-D-gamma-glutamyl-meso-2,6-diaminopimelate | cytosol | 6.3.2.13 | Thalassobacillus_massiliensis_TM_1.RAST.CDS.3093 or Thalassobacillus_massiliensis_TM_1.RAST.CDS.1019 | -
UGMDDS: UDP-N-acetylmuramoyl-L-alanyl-D-glutamyl-meso-2,6-diaminopimeloyl-D-alanyl-D-alanine synthetase | D-Alanyl-D-alanine + ATP + UDP-N-acetylmuramoyl-L-alanyl-D-gamma-glutamyl-meso-2,6-diaminopimelate -> ADP + H+ + phosphate + UDP-N-acetylmuramoyl-L-alanyl-D-glutamyl-meso-2,6-diaminopimeloyl-D-alanyl-D-alanine | cytosol | 6.3.2.15 | - | -
UDCPDPS: Undecaprenyl diphosphate synthase | Farnesyl diphosphate + 8 Isopentenyl diphosphate -> 8 Diphosphate + Undecaprenyl diphosphate | cytosol | 2.5.1.31 | Thalassobacillus_massiliensis_TM_1.RAST.CDS.3227 | -

Genes: Thalassobacillus_massiliensis_TM_1.RAST.CDS.1509, Thalassobacillus_massiliensis_TM_1.RAST.CDS.99, Thalassobacillus_massiliensis_TM_1.RAST.CDS.3292, Thalassobacillus_massiliensis_TM_1.RAST.CDS.3411, Thalassobacillus_massiliensis_TM_1.RAST.CDS.3163, Thalassobacillus_massiliensis_TM_1.RAST.CDS.3095, Thalassobacillus_massiliensis_TM_1.RAST.CDS.2237, Thalassobacillus_massiliensis_TM_1.RAST.CDS.3567, Thalassobacillus_massiliensis_TM_1.RAST.CDS.1615, Thalassobacillus_massiliensis_TM_1.RAST.CDS.4073, Thalassobacillus_massiliensis_TM_1.RAST.CDS.136, Thalassobacillus_massiliensis_TM_1.RAST.CDS.1502, Thalassobacillus_massiliensis_TM_1.RAST.CDS.1501, Thalassobacillus_massiliensis_TM_1.RAST.CDS.1503, Thalassobacillus_massiliensis_TM_1.RAST.CDS.3093, Thalassobacillus_massiliensis_TM_1.RAST.CDS.1019, Thalassobacillus_massiliensis_TM_1.RAST.CDS.2114, Thalassobacillus_massiliensis_TM_1.RAST.CDS.3096, Thalassobacillus_massiliensis_TM_1.RAST.CDS.4084, Thalassobacillus_massiliensis_TM_1.RAST.CDS.1045, Thalassobacillus_massiliensis_TM_1.RAST.CDS.2303, Thalassobacillus_massiliensis_TM_1.RAST.CDS.3227